One subsystem of Model Exported from COBRA Toolbox (emilpaulitz/PCM), a genome-scale metabolic model of an organism or community that the file does not name: 5 reactions and 1 gene.

1. 3-ureidopropanoate amidohydrolase, EC 3.5.1.6
   H2O, water + H+, proton + 3-Ureidopropionate + 0.44804 prot_standard => beta-Alanine + CO2, carbon dioxide + Ammonia  (chloroplast)
   Rhea 11184, 11185; KEGG R00905; MetaNetX MNXR96347
   Note: Evidence and GPR from Uniprot or BRENDA

2. 5,6-Dihydrouracil:NADP+ oxidoreductase, EC 1.3.1.2
   NADP+ + 5,6-Dihydrouracil + 32.5326 prot_Q9LVI9 => NADPH + H+, proton + Uracil  (chloroplast)
   Genes: At3g17810
   Rhea 18093, 18094; KEGG R00978; MetaNetX MNXR198955

3. 5,6-Dihydrouracil:NADP+ oxidoreductase (reversible), EC 1.3.1.2
   NADPH + H+, proton + Uracil + 8.13316 prot_Q9LVI9 => NADP+ + 5,6-Dihydrouracil  (chloroplast)
   Genes: At3g17810
   Rhea 18093, 18094; KEGG R00978; MetaNetX MNXR198955

4. 5,6-dihydrouracil amidohydrolase, EC 3.5.2.2
   H2O, water + 5,6-Dihydrouracil + 0.44804 prot_standard => 3-Ureidopropionate  (chloroplast)
   Rhea 16121, 16122; KEGG R02269; MetaNetX MNXR97432
   Note: Evidence and GPR from Uniprot or BRENDA

5. 5,6-dihydrouracil amidohydrolase (reversible), EC 3.5.2.2
   3-Ureidopropionate + 0.44804 prot_standard => H2O, water + 5,6-Dihydrouracil  (chloroplast)
   Rhea 16121, 16122; KEGG R02269; MetaNetX MNXR97432
   Note: Evidence and GPR from Uniprot or BRENDA

Subsystem: MetaCyc:uracil degradation I (reductive)